Reactions with no subsystem in Peptoniphilus timonensis JC401
Subsystem of EMBL GEMs Peptoniphilus timonensis JC401, a genome-scale metabolic model of Peptoniphilus timonensis JC401. It holds 12 reactions and 6 genes.

1. Arsenate reductase (thioredoxin), EC 1.20.4.4
   Arsenate + Reduced thioredoxin => Arsenite + H2O + Oxidized thioredoxin  (cytosol)
   Genes: WP_019139144.1

2. 3 hydroxyacyl CoA dehydratase  3 hydroxydodecanoyl CoA
   (S)-3-Hydroxydodecanoyl-CoA <=> H2O + Trans Dodec 2 enoyl CoA  (cytosol)

3. Glutaredoxin reductase, EC 1.8.4.2
   Glutaredoxin (oxidized) + 2 Reduced glutathione => Glutaredoxin (reduced) + Oxidized glutathione  (cytosol)
   Genes: WP_019138757.1 or WP_019139403.1

4. SCYSSL
   2 Reduced glutathione + S-Sulfo-L-cysteine <=> L-Cysteine + Oxidized glutathione + H+ + Sulfite  (cytosol)

5. Biomass reaction
   0.000215957 10-Formyltetrahydrofolate + 0.497466 L-Alanine + 0.000215957 S-Adenosyl-L-methionine + 0.286451 L-Arginine + 0.233442 L-Asparagine + 0.233442 L-Aspartate + 52.4155 ATP + 0.00504062 Calcium + 0.00504062 Chloride + 0.000557809 CoA + 9.68419e-05 Co2+ + 0.129292 CTP + 0.000686609 Cu2+ + 0.0886878 L-Cysteine + 0.0253397 DATP + 0.0261638 DCTP + 0.0261638 DGTP + 0.0253397 DTTP + 0.000215957 FAD + 0.00650293 Fe2+ + 0.00756142 Fe3+ + 0.254849 L-Glutamine + 0.254849 L-Glutamate + 0.59329 Glycine + 0.208303 GTP + 47.0666 H2O + 0.0917461 L-Histidine + 0.281354 L-Isoleucine + 0.189029 Potassium + 0.436303 L-Leucine + 0.332324 L-Lysine + 0.148832 L-Methionine + 0.00840103 Magnesium + 0.000215957 5,10-Methylenetetrahydrofolate + 0.000669178 Mn2+ + 9.68419e-05 Menaquinol 8 + 0.00177318 NAD+ + 0.000432883 NADP+ + 0.179414 L-Phenylalanine + 0.214074 L-Proline + 0.000215957 Pyridoxal 5'-phosphate + 0.000215957 Riboflavin + 0.208977 L-Serine + 0.004201 Sulfate + 0.000215957 5,6,7,8-Tetrahydrofolate + 0.000215957 Thiamine diphosphate + 0.245675 L-Threonine + 0.0550478 L-Tryptophan + 0.133541 L-Tyrosine + 0.0968419 Undecaprenyl-diphospho-N-acetylmuramoyl-(N-acetylglucosamine)-L-ala-D-glu-meso-2,6-diaminopimeloyl-D-ala-D-ala + 0.139553 UTP + 0.409798 L-Valine + 0.000330231 Zinc => 52.2462 ADP + 52.2462 H+ + 52.242 Phosphate + 0.749462 Diphosphate  (cytosol)

6. 3 hydroxyacyl CoA dehydrogenase  acetoacetyl CoA
   Acetoacetyl-CoA + H+ + NADH <=> NAD+ + S 3 Hydroxybutyryl CoA  (cytosol)
   Genes: WP_019137929.1

7. 3 hydroxyacyl CoA dehydratase  3 hydroxybutanoyl CoA
   S 3 Hydroxybutyryl CoA <=> Crotonoyl-CoA + H2O  (cytosol)

8. Nicotinate phosphoribosyltransferase
   Nicotinate D-ribonucleotide + Diphosphate <=> H+ + Nicotinate + 5-Phospho-alpha-D-ribose 1-diphosphate  (cytosol)

9. Ferredoxin : nadp reductase
   H+ + NADH + 2 NADP+ + Ferredoxin (reduced form 4:2) => NAD+ + 2 NADPH + Ferredoxin (oxidized form 4:2)  (cytosol)
   Genes: WP_019138871.1

10. Pyruvate synthase
   CoA + Pyruvate + Ferredoxin (oxidized form 4:2) <=> Acetyl-CoA + CO2 + H+ + Ferredoxin (reduced form 4:2)  (cytosol)
   Genes: WP_019138134.1

11. Hydroxymethylglutaryl CoA synthase (ir), EC 2.3.3.10
   Acetoacetyl-CoA + Acetyl-CoA + H2O => CoA + H+ + Hydroxymethylglutaryl CoA  (cytosol)

12. Hydroxymethylglutaryl CoA reductase (ir), EC 1.1.1.34
   2 H+ + 2 NADPH + Hydroxymethylglutaryl CoA => CoA + 2 NADP+ + R Mevalonate  (cytosol)

Genes: WP_019139144.1, WP_019138871.1, WP_019138757.1, WP_019139403.1, WP_019137929.1, WP_019138134.1